One subsystem of filtered-Reactions.tbl (DriesClose/Validation-PaRMMoSaHN), a genome-scale metabolic model of an organism or community that the file does not name: 5 reactions and 2 genes.

- ATP + Choline => H+ + ADP + Phosphocholine in the cytosol. ATP:choline phosphotransferase (EC 2.7.1.32), encoded by EABAIN_04065.
- CDPcholine + 1,2-Diacyl-sn-glycerol => H+ + CMP + Lecithin in the cytosol. CDP-choline:1,2-diacyl-sn-glycerol cholinephosphotransferase (EC 2.7.8.2, 2.7.8.16), encoded by EABAIN_09780.
- CDPcholine + 1-Alkyl-2-acetyl-sn-glycerol <=> H+ + CMP + 2-Acetyl-1-alkyl-sn-glycero-3-phosphocholine in the cytosol. CDP-choline:1-alkyl-2-acetylglycerol cholinephosphotransferase (EC 2.7.8.2, 2.7.8.16), encoded by EABAIN_09780.
- 1,2-Diacyl-sn-glycerol + CMP-2-trimethylaminoethylphosphonate <=> H+ + CMP + Diacylglyceryl-2-trimethylaminoethylphosphonate in the cytosol. CMP-N-trimethyl-2-aminoethylphosphonate:1,2-diacylglycerol cholinephosphotransferase (EC 2.7.8.2, 2.7.8.16), encoded by EABAIN_09780.
- CDPcholine + 1-Alkyl-2-acylglycerol <=> H+ + CMP + 1-Radyl-2-acyl-sn-glycero-3-phosphocholine in the cytosol. rxn07266 (EC 2.7.8.2, 2.7.8.16), encoded by EABAIN_09780.

Subsystem: plasmalogen biosynthesis I (aerobic)